Vitamin B6 metabolism - Listeria monocytogenes M7 (serotype 4a)
KEGG pathway lmq00750
Organism: Listeria monocytogenes M7 (serotype 4a) (Prokaryotes > Bacteria > Bacilli > Listeria)
The steps and any description are KEGG's general ones. This genome's genes are matched to them by orthology.
Class: Metabolism > Metabolism of cofactors and vitamins

[Reactions]
  2-Oxo-3-hydroxy-4-phosphobutanoate <=> O-Phospho-4-hydroxy-L-threonine. O-Phospho-4-hydroxy-L-threonine + 2-Oxoglutarate <=> 2-Oxo-3-hydroxy-4-phosphobutanoate + L-Glutamate (R05085, EC 2.6.1.52). Catalysed by phosphoserine aminotransferase: serC (LMM7_2946).
  D-Ribose 5-phosphate + D-Glyceraldehyde 3-phosphate + L-Glutamine => Pyridoxal phosphate. D-Ribose 5-phosphate + D-Glyceraldehyde 3-phosphate + L-Glutamine <=> Pyridoxal phosphate + L-Glutamate + 3 H2O + Orthophosphate (R10089, EC 4.3.3.6). Catalysed by pyridoxal 5'-phosphate synthase pdxS subunit: pdxS (LMM7_2200); pyridoxal 5'-phosphate synthase pdxT subunit: pdxT (LMM7_2201).
  O-Phospho-4-hydroxy-L-threonine => 4-Hydroxy-L-threonine. O-Phospho-4-hydroxy-L-threonine + H2O <=> 4-Hydroxy-L-threonine + Orthophosphate (R05086, EC 4.2.3.1). Catalysed by threonine synthase: thrC (LMM7_2589).
  Pyridoxal => Pyridoxal phosphate. ATP + Pyridoxal <=> ADP + Pyridoxal phosphate (R00174, EC 2.7.1.35). Catalysed by pyridoxine kinase: LMM7_0693.
  Pyridoxine => Pyridoxine phosphate. ATP + Pyridoxine <=> ADP + Pyridoxine phosphate (R01909, EC 2.7.1.35). Catalysed by pyridoxine kinase: LMM7_0693.
  Pyridoxamine => Pyridoxamine phosphate. ATP + Pyridoxamine <=> ADP + Pyridoxamine phosphate (R02493, EC 2.7.1.35). Catalysed by pyridoxine kinase: LMM7_0693.

[Modules complete in this genome]
  Pyridoxal phosphate biosynthesis, R5P + glyceraldehyde-3P + glutamine => pyridoxal-P (M00916)
